Pathway: Shigellosis - Leclercia sp. LSNIH3
KEGG pathway leh05131
Organism: Leclercia sp. LSNIH3 (Prokaryotes > Bacteria > Enterobacteria > Leclercia)
The steps and any description are KEGG's general ones. This genome's genes are matched to them by orthology.
Class: Human Diseases > Infectious disease: bacterial

## Genes
  C3F35_18575: flagellin [K02406]
  C3F35_20335: flagellin FliC [K02406]
  C3F35_22975: flagellin [K02406]
  C3F35_04700: ferrous iron transporter B [K07345]
  C3F35_04715: ferrous iron transporter B [K07345]
